Oliveira2022 - GSM Model of the Xylella fastidiosa’s_iMS508 (dfasasfa/Xyllela-ecModel-from-GECKO): Phenazine biosynthesis
Organism: an organism or community that the file does not name
9 reactions and 4 genes.

- (5aS)-5,5a-Dihydrophenazine-1,6-dicarboxylate <-> 5,10-Dihydrophenazine-1,6-dicarboxylate in the cytoplasm. (5aS)-5,5a-Dihydrophenazine-1,6-dicarboxylate<=>5,10-Dihydrophenazine-1,6-dicarboxylate, no gene assigned. KEGG R11574.
- Oxygen + 5,10-Dihydrophenazine-1,6-dicarboxylate <-> Hydrogen peroxide + Phenazine-1,6-dicarboxylic acid in the cytoplasm. 5,10-Dihydrophenazine-1,6-dicarboxylate+Oxygen<=>Phenazine-1,6-dicarboxylicacid+Hydrogenperoxide, no gene assigned. KEGG R11575.
- (10aS)-10,10a-Dihydrophenazine-1-carboxylate <-> 5,10-Dihydrophenazine-1-carboxylate in the cytoplasm. (10aS)-10,10a-Dihydrophenazine-1-carboxylate<=>5,10-Dihydrophenazine-1-carboxylate, no gene assigned. KEGG R11576.
- Oxygen + 5,10-Dihydrophenazine-1-carboxylate <-> Hydrogen peroxide + Phenazine-1-carboxylate in the cytoplasm. 5,10-Dihydrophenazine-1-carboxylate+Oxygen<=>Phenazine-1-carboxylate+Hydrogenperoxide, no gene assigned. KEGG R11577.
- Oxygen + (1R,6R)-1,4,5,5a,6,9-Hexahydrophenazine-1,6-dicarboxylate <-> CO2 + Hydrogen peroxide + (1R,10aS)-1,4,10,10a-Tetrahydrophenazine-1-carboxylate in the cytoplasm. (1R,6R)-1,4,5,5a,6,9-Hexahydrophenazine-1,6-dicarboxylate+Oxygen<=>(1R,10aS)-1,4,10,10a-Tetrahydrophenazine-1-carboxylate+Hydrogenperoxide+CO2, no gene assigned. KEGG R11570.
- (1R,10aS)-1,4,10,10a-Tetrahydrophenazine-1-carboxylate <-> (1R)-1,4,5,10-Tetrahydrophenazine-1-carboxylate in the cytoplasm. (1R,10aS)-1,4,10,10a-Tetrahydrophenazine-1-carboxylate<=>(1R)-1,4,5,10-Tetrahydrophenazine-1-carboxylate, no gene assigned. KEGG R11571.
- (1R)-1,4,5,10-Tetrahydrophenazine-1-carboxylate + Oxygen <-> CO2 + 5,10-Dihydrophenazine + Hydrogen peroxide in the cytoplasm. (1R)-1,4,5,10-Tetrahydrophenazine-1-carboxylate+Oxygen<=>5,10-Dihydrophenazine+Hydrogenperoxide+CO2, no gene assigned. KEGG R11572.
- Oxygen + 5,10-Dihydrophenazine <-> Hydrogen peroxide + Phenazine in the cytoplasm. 5,10-Dihydrophenazine+Oxygen<=>Phenazine+Hydrogenperoxide, no gene assigned. KEGG R11573.
- L-Glutamine + Chorismate -> Anthranilate + L-Glutamate + Pyruvate in the cytoplasm. Chorismate+L-Glutamine=>Anthranilate+Pyruvate+L-Glutamate (EC 4.1.3.27), encoded by (B9J09_RS00925 and B9J09_RS00920) or (B9J09_RS05105 and B9J09_RS00920) or (B9J09_RS05105 and B9J09_RS05110) or (B9J09_RS00925 and B9J09_RS05110). KEGG R00986.